One subsystem of blankName (saracardoso/Metabolic_Models), a genome-scale metabolic model of Homo sapiens: 63 reactions and 50 genes.

1. MAR00457, EC 2.7.1.31
   ATP + glycerate => 3-phospho-D-glycerate + ADP + H+  (cytosol)
   Genes: GLYCTK
   Evidence: PMID 16753811, 216417, 2537226, 6252205

2. MAR03839, EC 1.1.1.95
   3-phospho-D-glycerate + NAD+ <=> 3-phosphonooxypyruvate + H+ + NADH  (cytosol)
   Genes: PHGDH or UBAC2
   Evidence: PMID 14645240

3. MAR03841, EC 2.6.1.52
   3-phosphonooxypyruvate + glutamate <=> 3-phosphoserine + AKG  (cytosol)
   Genes: PSAT1
   Evidence: PMID 12633500, 6089514

4. MAR03843, EC 3.1.3.3
   3-phosphoserine + H2O => Pi + serine  (cytosol)
   Genes: VPS29 or PSPH
   Evidence: PMID 4307821

5. MAR03845, EC 2.1.2.1
   serine + THF <=> 5,10-methylene-THF + glycine + H2O  (cytosol)
   Genes: SHMT1
   Evidence: PMID 10762066, 6821365, 8505317

6. MAR03901, EC 2.1.1.20
   glycine + SAM => H+ + SAH + sarcosine  (cytosol)
   Genes: GNMT
   Evidence: PMID 9597750 Closed in the default model.

7. MAR04700, EC 1.5.8.4
   formaldehyde + H+ + NADPH + sarcosine <=> dimethylglycine + H2O + NADP+  (cytosol)
   Genes: PDPR or DMGDH

8. MAR04582, EC 2.1.4.1
   arginine + glycine <=> guanidinoacetate + ornithine  (cytosol)
   Genes: GATM
   Evidence: PMID 15465786, 9148748

9. Formation of Hexanoyl-Glycine, EC 2.3.1.13
   glycine + hexanoyl-CoA => CoA + H+ + Hexanoyl-Glycine  (cytosol)
   Genes: GLYAT
   Evidence: PMID 500826, 8283379, 22133302, 8725270 Closed in the default model.

10. Formation of Suberyl-Glycine, EC 2.3.1.13
   glycine + Suberyl Coenzyme A => CoA + H+ + Suberyl-Glycine  (cytosol)
   Genes: GLYAT
   Evidence: PMID 2775902, 947635 Closed in the default model.

11. MAR03883, EC 4.3.1.17, 4.3.1.19
   serine => H+ + NH3 + pyruvate  (cytosol)
   Genes: SDS or SDSL or SRR
   Evidence: PMID 4433562 Closed in the default model.

12. MAR04198, EC 2.6.1.51
   pyruvate + serine => alanine + hydroxypyruvate  (cytosol)
   Genes: AGXT
   Evidence: PMID 10347152, 6469715

13. MAR04200, EC 4.3.1.17, 4.3.1.19
   serine => dehydroalanine + H2O  (cytosol)
   Genes: SDS or SDSL or SRR
   Evidence: PMID 4433562 Closed in the default model.

14. MAR03974, EC 4.3.1.17, 4.3.1.19
   dehydroalanine + H2O => H+ + NH3 + pyruvate  (cytosol)
   Genes: SDS or SDSL or SRR
   Evidence: PMID 15618015, 4156834 Closed in the default model.

15. MAR00460, EC 2.7.1.31
   ATP + glycerate => 3-phospho-D-glycerate + ADP + H+  (mitochondria)
   Genes: GLYCTK
   Evidence: PMID 16753811, 216417, 2537226, 6252205

16. MAR03750, EC 2.3.1.13
   CoA + H+ + isobutyrylglycine => glycine + isobutyryl-CoA  (mitochondria)
   Genes: GLYAT or GLYATL2 or GLYATL1
   Evidence: PMID 3707752 Closed in the default model.

17. MAR03771, EC 2.3.1.13
   CoA + H+ + isovalerylglycine <=> glycine + isovaleryl-CoA  (mitochondria)
   Genes: GLYAT or GLYATL2 or GLYATL1
   Evidence: PMID 3707752

18. MAR03782, EC 2.3.1.13
   2-methylbutyryl-CoA + glycine => 2-methylbutyrylglycine + CoA + H+  (mitochondria)
   Genes: GLYAT or GLYATL2 or GLYATL1
   Evidence: PMID 3707752 Closed in the default model.

19. MAR03847, EC 2.3.1.29
   CoA + L-2-amino-3-oxobutanoic acid <=> acetyl-CoA + glycine  (mitochondria)
   Genes: GCAT

20. Acetylation of Glycine
   acetyl-CoA + glycine => CoA + H+ + Acetyl-Glycine  (mitochondria)
   Evidence: PMID 24816252

21. Acetylation of Threonine
   acetyl-CoA + threonine => CoA + H+ + Acetyl-Threonine  (mitochondria)
   Evidence: PMID 24816252 Closed in the default model.

22. Acetylation of Homoserine
   acetyl-CoA + homoserine => CoA + H+ + Acetylhomoserine  (mitochondria)
   Evidence: PMID 24816252 Closed in the default model.

23. MAR04742, EC 2.3.1.37
   glycine + H+ + succinyl-CoA => 5-aminolevulinate + CO2 + CoA  (mitochondria)
   Genes: ALAS1 or ALAS2 or CPNE7
   Evidence: PMID 7592562 Closed in the default model.

24. MAR04792, EC 2.1.2.1
   5,10-methylene-THF + glycine + H2O <=> serine + THF  (mitochondria)
   Genes: SHMT2
   Evidence: PMID 10762066, 6821365, 8505317

25. MAR08434, EC 1.8.1.4, 2.1.2.10
   S-aminomethyldihydrolipoamide + THF => 5,10-methylene-THF + dihydrolipoamide + H+ + NH3  (mitochondria)
   Genes: DLD and GCSH and AMT and GLDC

26. MAR06409, EC 1.8.1.4, 2.1.2.10
   H+ + lipoamide + NADH <=> dihydrolipoamide + NAD+  (mitochondria)
   Genes: DLD and GCSH and AMT and GLDC
   Evidence: PMID 2643922

27. MAR08436, EC 1.8.1.4, 2.1.2.10
   S-aminomethyldihydrolipoylprotein + THF => 5,10-methylene-THF + dihydrolipoylprotein + H+ + NH3  (mitochondria)
   Genes: DLD and GCSH and AMT and GLDC

28. MAR08437, EC 1.8.1.4, 2.1.2.10
   H+ + lipoylprotein + NADH <=> dihydrolipoylprotein + NAD+  (mitochondria)
   Genes: DLD and GCSH and AMT and GLDC

29. MAR08433, EC 1.8.1.4, 2.1.2.10
   glycine + H+ + lipoamide => CO2 + S-aminomethyldihydrolipoamide  (mitochondria)
   Genes: DLD and GCSH and AMT and GLDC

30. MAR08435, EC 1.4.4.2
   glycine + H+ + lipoylprotein => CO2 + S-aminomethyldihydrolipoylprotein  (mitochondria)
   Genes: DLD and GCSH and AMT and GLDC

31. Formation of Propionyl-Glycine, EC 2.3.1.13
   glycine + propanoyl-CoA => CoA + H+ + Propionyl-Glycine  (mitochondria)
   Genes: GLYAT Closed in the default model.

32. Formation of Tiglylglycine, EC 2.3.1.13
   glycine + tiglyl-CoA => CoA + H+ + Tiglyl Glycine  (mitochondria)
   Genes: GLYAT Closed in the default model.

33. MAR03770, EC 1.3.8.5
   3-methylcrotonyl-CoA + FADH2 <=> FAD + isovaleryl-CoA  (mitochondria)
   Genes: ACADSB

34. MAR03752, EC 1.3.8.5
   FADH2 + methacrylyl-CoA <=> FAD + isobutyryl-CoA  (mitochondria)
   Genes: ACADSB

35. MAR03772, EC 2.3.1.13
   3-methylcrotonoylglycine + CoA + H+ => 3-methylcrotonyl-CoA + glycine  (mitochondria)
   Genes: GLYAT or GLYATL2 or GLYATL1
   Evidence: PMID 657530, 11406611 Closed in the default model.

36. MAR03784, EC 1.3.8.5
   2-methylbutyryl-CoA + FAD <=> FADH2 + tiglyl-CoA  (mitochondria)
   Genes: ACADSB

37. MAR03849, EC 1.5.3.1, 1.5.99.1
   H2O + O2 + sarcosine => formaldehyde + glycine + H2O2  (peroxisome)
   Genes: SARDH or PIPOX Closed in the default model.

38. MAR04789, EC 1.4.3.3
   glycine + H2O + O2 => glyoxalate + H+ + H2O2 + NH3  (peroxisome)
   Genes: DAO Closed in the default model.

39. MAR04791, EC 2.6.1.44
   alanine + glyoxalate => glycine + pyruvate  (peroxisome)
   Genes: AGXT Closed in the default model.

40. MAR04467, EC 2.6.1.51
   pyruvate + serine => alanine + hydroxypyruvate  (peroxisome)
   Genes: AGXT Closed in the default model.

41. MAR03852, EC 1.4.3.21
   aminoacetone + H2O + O2 => H+ + H2O2 + methylglyoxal + NH3  (cytosol)
   Genes: AOC3

42. MAR03856, EC 1.1.1.79, 1.1.1.81
   H+ + methylglyoxal + NADH => D-lactaldehyde + NAD+  (cytosol)
   Genes: GRHPR

43. MAR03860
   H+ + L-2-amino-3-oxobutanoic acid => aminoacetone + CO2  (mitochondria)

44. MAR03939, EC 2.3.1.37
   2-amino-3-oxoadipate + CoA => glycine + succinyl-CoA  (mitochondria)
   Genes: ALAS1 or ALAS2 or CPNE7
   Evidence: PMID 7592562 Closed in the default model.

45. MAR04199, EC 3.5.1.14
   H2O + N-acetyl-L-alanine => acetate + alanine  (cytosol)
   Genes: ABHD14A-ACY1 or ACY1
   Evidence: PMID 9518469 Closed in the default model.

46. MAR04584, EC 2.7.3.2
   ATP + creatine <=> ADP + creatine-phosphate + H+  (cytosol)
   Genes: CKM or CKMT2 or CKB or CKMT1A or CKMT1B

47. MAR04696, EC 1.1.99.1
   choline + NAD+ => betaine_aldehyde + H+ + NADH  (cytosol)
   Genes: CHDH

48. MAR04697, EC 1.2.1.8
   betaine_aldehyde + H2O + NAD+ => betaine + 2 H+ + NADH  (cytosol)
   Genes: ALDH7A1
   Evidence: PMID 10505788, 7646513

49. MAR04699, EC 2.1.1.5
   betaine + homocysteine => dimethylglycine + methionine  (cytosol)
   Genes: BHMT2 or BHMT

50. MAR04698, EC 1.2.1.8
   betaine_aldehyde + H2O + NADP+ => betaine + 2 H+ + NADPH  (cytosol)
   Genes: ALDH7A1
   Evidence: PMID 10505788, 7646513

51. MAR04788, EC 2.6.1.44
   alanine + glyoxalate => glycine + pyruvate  (mitochondria)
   Genes: AGXT2 or AGXT Closed in the default model.

52. MAR08439, EC 1.5.8.4
   dimethylglycine + FAD + H2O => FADH2 + formaldehyde + sarcosine  (mitochondria)
   Genes: DMGDH

53. MAR08441, EC 1.1.99.1
   choline + FAD => betaine_aldehyde + FADH2  (mitochondria)
   Genes: CHDH

54. MAR08440, EC 1.2.1.8
   betaine_aldehyde + H2O + NAD+ => betaine + 2 H+ + NADH  (mitochondria)
   Genes: ALDH7A1

55. MAR09718, EC 2.7.1.39
   ATP + homoserine => ADP + H+ + O-phospho-L-homoserine  (cytosol)

56. MAR09486, EC 4.2.3.1
   H2O + O-phospho-L-homoserine => Pi + threonine  (cytosol)
   Genes: THNSL1

57. MAR04284
   threonine => acetaldehyde + glycine  (cytosol) Closed in the default model.

58. MAR04348, EC 4.3.1.19
   threonine => 2-oxobutyrate + H+ + NH3  (cytosol)
   Genes: SDS or SDSL Closed in the default model.

59. MAR08442, EC 1.2.7.2
   2-oxobutyrate + CoA + NAD+ => CO2 + NADH + propanoyl-CoA  (cytosol) Closed in the default model.

60. MAR05392, EC 6.3.2.17
   6 ATP + 6 glutamate + THF => 6 ADP + 6 H+ + 6 Pi + THF-hexaglutamate  (cytosol)
   Genes: FPGS
   Evidence: PMID 16859665, 2645826, 2695555, 7027025, 7142207

61. MAR05393, EC 3.4.19.9
   6 H2O + THF-hexaglutamate => 6 glutamate + THF  (cytosol)
   Genes: GGH
   Evidence: PMID 12909365, 16859665

62. MAR07702, EC 1.1.1.79, 1.1.1.81
   glyoxalate + H+ + NADPH <=> glycolate + NADP+  (cytosol)
   Genes: GRHPR

63. MAR07703, EC 1.1.3.15
   glycolate + O2 => glyoxalate + H2O2  (cytosol)
   Genes: HAO1 or HAO2 Closed in the default model.

Genes: GLYCTK, GLYAT, GLYATL2, GLYATL1, ACADSB, PHGDH, UBAC2, PSAT1, VPS29, PSPH, SHMT1, GCAT, SARDH, PIPOX, AOC3, GRHPR, SDS, SDSL, SRR, GNMT, ALAS1, ALAS2, CPNE7, AGXT, ABHD14A-ACY1, ACY1, GATM, CKM, CKMT2, CKB, CKMT1A, CKMT1B, CHDH, ALDH7A1, BHMT2, BHMT, PDPR, DMGDH, AGXT2, DAO, SHMT2, FPGS, GGH, DLD, GCSH, AMT, GLDC, HAO1, HAO2, THNSL1

Subsystem: Glycine, serine and threonine metabolism